# De Novo Triacylglycerol Biosynthesis TG(20:4(8Z,11Z,14Z,17Z)/20:4(8Z,11Z,14Z,17Z)/22:0) (SMP0068120, PW069130)

Organism: Mus musculus
Category: Metabolite Pathway / Metabolic

## Description
A triglyceride (TG, triacylglycerol, TAG, or triacylglyceride) is an ester derived from glycerol and three fatty acids. Triglycerides are the main constituents of body fat in humans and other animals, as well as vegetable fat. They are also present in the blood to enable the bidirectional transference of adipose fat and blood glucose from the liver, and are a major component of human skin oils (Wikipedia). De novo biosynthesis of triglycerides is also known as the phosphatidic acid pathway, and it is mainly associated with the liver and adipose tissue. All membrane-localized enzymes are coloured dark green in the image. First, dihydroxyacetone phosphate (or glycerone phosphate) from glycolysis is used by the cytosolic enzyme glycerol-3-phosphate dehydrogenase [NAD(+)] to synthesize sn-glycerol 3-phosphate. Second, the mitochondrial outer membrane enzyme glycerol-3-phosphate acyltransferase esterifies an acyl-group to the sn-1 position of sn-glycerol 3-phosphate to form 1-acyl-sn-glycerol 3-phosphate (lysophosphatidic acid or LPA). The next three steps are localized to the endoplasmic reticulum membrane. The enzyme 1-acyl-sn-glycerol-3-phosphate acyltransferase converts LPA into phosphatidic acid (1,2-diacyl-sn-glycerol 3-phosphate) by esterifying an acyl-group to the sn-2 position of the glycerol backbone. Next, magnesium-dependent phosphatidate phosphatase catalyzes the conversion of phosphatidic acid into diacylglycerol. Last, the enzyme diacylglycerol O-acyltransferase synthesizes triacylglycerol from diacylglycerol and a fatty acyl-CoA.

## Proteins
Diacylglycerol O-acyltransferase 1 (Dgat1, Q9Z2A7); Glycerol-3-phosphate acyltransferase 1, mitochondrial (Gpam, Q61586); Phosphatidate phosphatase LPIN1 (Lpin1, Q91ZP3); 1-acyl-sn-glycerol-3-phosphate acyltransferase beta (Agpat2, Q8K3K7); Glycerol-3-phosphate dehydrogenase [NAD(+)], cytoplasmic (Gpd1, P13707)

## Metabolites
Coenzyme A; DG(20:4(8Z,11Z,14Z,17Z)/20:4(8Z,11Z,14Z,17Z)/0:0); Dihydroxyacetone phosphate; Docosanoyl-CoA; Eicosatetraenoyl-CoA; Glycerol 3-phosphate; Hydrogen Ion; LPA(20:4(8Z,11Z,14Z,17Z)/0:0); NAD; NADH; PA(20:4(8Z,11Z,14Z,17Z)/20:4(8Z,11Z,14Z,17Z)); Phosphate; TG(20:4(8Z,11Z,14Z,17Z)/20:4(8Z,11Z,14Z,17Z)/22:0); Water

## Reactions and transport
1. NADH + Dihydroxyacetone phosphate + Hydrogen Ion => NAD + Glycerol 3-phosphate; catalyst: Glycerol-3-phosphate dehydrogenase [NAD(+)], cytoplasmic (Gpd1)
2. Eicosatetraenoyl-CoA + Glycerol 3-phosphate => Coenzyme A + LPA(20:4(8Z,11Z,14Z,17Z)/0:0); catalyst: Glycerol-3-phosphate acyltransferase 1, mitochondrial (Gpam)
3. Transport: LPA(20:4(8Z,11Z,14Z,17Z)/0:0) [Mitochondrial Outer Membrane] => LPA(20:4(8Z,11Z,14Z,17Z)/0:0) [Endoplasmic Reticulum Membrane]
4. LPA(20:4(8Z,11Z,14Z,17Z)/0:0) + Eicosatetraenoyl-CoA => Coenzyme A + PA(20:4(8Z,11Z,14Z,17Z)/20:4(8Z,11Z,14Z,17Z)); catalyst: 1-acyl-sn-glycerol-3-phosphate acyltransferase beta (Agpat2)
5. Water + PA(20:4(8Z,11Z,14Z,17Z)/20:4(8Z,11Z,14Z,17Z)) => DG(20:4(8Z,11Z,14Z,17Z)/20:4(8Z,11Z,14Z,17Z)/0:0) + Phosphate; catalyst: Phosphatidate phosphatase LPIN1 (Lpin1)
6. DG(20:4(8Z,11Z,14Z,17Z)/20:4(8Z,11Z,14Z,17Z)/0:0) + Docosanoyl-CoA => Coenzyme A + TG(20:4(8Z,11Z,14Z,17Z)/20:4(8Z,11Z,14Z,17Z)/22:0); catalyst: Diacylglycerol O-acyltransferase 1 (Dgat1)

## Linked pathways
Glycolysis via Dihydroxyacetone phosphate

## References
PMID 8944226, PMID 3027100, PMID 3755721, PMID 3015943, PMID 11792863, PMID 11138012, PMID 16141072